One subsystem of MAG9 (Sahak212/metabolic_models), a genome-scale metabolic model of an organism or community that the file does not name: 6 reactions and 3 genes.

1. 1,2-Ethanediol:NAD+ oxidoreductase, EC 1.1.1.77
   NAD + 1,2-Ethanediol <=> H+ + NADH + Glycolaldehyde  (cytosol)
   Genes: contig_201_pilon_pilon_262168_263319

2. Propane-1,2-diol:NAD+ oxidoreductase, EC 1.1.1.77
   NAD + 1,2-Propanediol <=> H+ + NADH + L-Lactaldehyde  (cytosol)
   Genes: contig_201_pilon_pilon_262168_263319

3. (S)-Propane-1,2-diol:NAD+ oxidoreductase, EC 1.1.1.77
   NAD + (2S)-propane-1,2-diol <=> H+ + NADH + L-Lactaldehyde  (cytosol)
   Genes: contig_201_pilon_pilon_262168_263319

4. (R)-Propane-1,2-diol:NAD+ oxidoreductase, EC 1.1.1.77
   NAD + (R)-1,2-Propanediol <=> H+ + NADH + D-Lactaldehyde  (cytosol)
   Genes: contig_201_pilon_pilon_262168_263319

5. (R)-Lactaldehyde:NAD+ 2-oxidoreductase, EC 1.2.1.23
   H2O + NAD + D-Lactaldehyde => 2 H+ + NADH + D-Lactate  (cytosol)
   Genes: contig_201_pilon_pilon_922847_921435

6. (R)-Lactate:ferricytochrome-c 2-oxidoreductase, EC 1.1.2.4
   2 Cytochrome c3+ + D-Lactate => 2 H+ + Pyruvate + 2 Cytochrome c2+  (cytosol)
   Genes: contig_201_pilon_pilon_594890_596257

Subsystem: methylglyoxal degradation VI